Lysine degradation - Neisseria gonorrhoeae FA 1090
KEGG pathway ngo00310
Organism: Neisseria gonorrhoeae FA 1090 (Prokaryotes > Bacteria > Betaproteobacteria > Neisseria)
The steps and any description are KEGG's general ones. This genome's genes are matched to them by orthology.
Class: Metabolism > Amino acid metabolism

Reactions
  5-Oxopentanoate <=> Glutarate. 5-Oxopentanoate + NAD+ + H2O <=> Glutarate + NADH + H+ (R02401, EC 1.2.1.20). Catalysed by succinate-semialdehyde dehydrogenase / glutarate-semialdehyde dehydrogenase: gabD (NGO_1061).
  [Dihydrolipoyllysine-residue succinyltransferase] S-glutaryldihydrolipoyllysine => Glutaryl-CoA. Glutaryl-CoA + Enzyme N6-(dihydrolipoyl)lysine <=> CoA + [Dihydrolipoyllysine-residue succinyltransferase] S-glutaryldihydrolipoyllysine (R02571, EC 2.3.1.61). Catalysed by 2-oxoglutarate dehydrogenase E2 component (dihydrolipoamide succinyltransferase): NGO_0916.
  Enzyme N6-(dihydrolipoyl)lysine => Enzyme N6-(lipoyl)lysine. Enzyme N6-(dihydrolipoyl)lysine + NAD+ <=> Enzyme N6-(lipoyl)lysine + NADH + H+ (R07618, EC 1.8.1.4). Catalysed by dihydrolipoyl dehydrogenase: NGO_0562, NGO_0915, NGO_0925.
